Degradation of aromatic compounds - Corynebacterium glutamicum ATCC 21831
KEGG pathway cgj01220
Organism: Corynebacterium glutamicum ATCC 21831 (Prokaryotes > Bacteria > Actinomycetota > Corynebacterium)
Projected from a reference pathway through KEGG orthologs, so not all of it need apply to this organism.
Class: Pathway map

[Benzoate degradation, benzoate => catechol / methylbenzoate => methylcatechol (module M00551, complete in this genome)]
(1) Benzoate => (1R,6S)-1,6-Dihydroxycyclohexa-2,4-diene-1-carboxylate. Benzoate + NADH + H+ + Oxygen <=> (1R,6S)-1,6-Dihydroxycyclohexa-2,4-diene-1-carboxylate + NAD+ (R05621, EC 1.14.12.10). Catalysed by benzoate/toluate 1,2-dioxygenase subunit alpha: AR0_11510; benzoate/toluate 1,2-dioxygenase subunit beta: AR0_11515; benzoate/toluate 1,2-dioxygenase reductase component: AR0_11520.
(2) (1R,6S)-1,6-Dihydroxycyclohexa-2,4-diene-1-carboxylate => Catechol. (1R,6S)-1,6-Dihydroxycyclohexa-2,4-diene-1-carboxylate + NAD+ <=> Catechol + NADH + CO2 + H+ (R00813, EC 1.3.1.25). Catalysed by dihydroxycyclohexadiene carboxylate dehydrogenase: benD (AR0_11525).
(3) New starting compound: Toluate => cis-1,2-Dihydroxy-4-methylcyclohexa-3,5-diene-1-carboxylate. Toluate + Oxygen + NADH + H+ <=> cis-1,2-Dihydroxy-4-methylcyclohexa-3,5-diene-1-carboxylate + NAD+ (R05290, EC 1.14.12.-). Catalysed by benzoate/toluate 1,2-dioxygenase subunit alpha: AR0_11510; benzoate/toluate 1,2-dioxygenase subunit beta: AR0_11515; benzoate/toluate 1,2-dioxygenase reductase component: AR0_11520.
(4) cis-1,2-Dihydroxy-4-methylcyclohexa-3,5-diene-1-carboxylate => 4-Methylcatechol. cis-1,2-Dihydroxy-4-methylcyclohexa-3,5-diene-1-carboxylate + NAD+ <=> 4-Methylcatechol + CO2 + NADH + H+ (R05292, EC 1.3.1.67). Catalysed by dihydroxycyclohexadiene carboxylate dehydrogenase: benD.
(5) New starting compound: o-Toluate => 1,2-Dihydroxy-6-methylcyclohexa-3,5-dienecarboxylate. o-Toluate + Oxygen + NADH + H+ <=> 1,2-Dihydroxy-6-methylcyclohexa-3,5-dienecarboxylate + NAD+ (R05428, EC 1.14.12.-). Catalysed by benzoate/toluate 1,2-dioxygenase subunit alpha: AR0_11510; benzoate/toluate 1,2-dioxygenase subunit beta: AR0_11515; benzoate/toluate 1,2-dioxygenase reductase component: AR0_11520.
(6) 1,2-Dihydroxy-6-methylcyclohexa-3,5-dienecarboxylate => 2,3-Dihydroxytoluene. 1,2-Dihydroxy-6-methylcyclohexa-3,5-dienecarboxylate + NAD+ <=> 2,3-Dihydroxytoluene + NADH + CO2 + H+ (R05314, EC 1.3.1.68). Catalysed by dihydroxycyclohexadiene carboxylate dehydrogenase: benD.
(7) New starting compound: m-Methylbenzoate => 1,6-Dihydroxy-5-methylcyclohexa-2,4-dienecarboxylate. m-Methylbenzoate + NADH + Oxygen + H+ <=> 1,6-Dihydroxy-5-methylcyclohexa-2,4-dienecarboxylate + NAD+ (R05665, EC 1.14.12.-). Catalysed by benzoate/toluate 1,2-dioxygenase subunit alpha: AR0_11510; benzoate/toluate 1,2-dioxygenase subunit beta: AR0_11515; benzoate/toluate 1,2-dioxygenase reductase component: AR0_11520.
(8) 1,6-Dihydroxy-5-methylcyclohexa-2,4-dienecarboxylate => 2,3-Dihydroxytoluene. 1,6-Dihydroxy-5-methylcyclohexa-2,4-dienecarboxylate + NAD+ <=> 2,3-Dihydroxytoluene + CO2 + NADH + H+ (R05309, EC 1.3.1.-). Catalysed by dihydroxycyclohexadiene carboxylate dehydrogenase: benD.

[Catechol ortho-cleavage, catechol => 3-oxoadipate (module M00568, complete in this genome)]
(1) Catechol => cis,cis-Muconate. Catechol + Oxygen <=> cis,cis-Muconate (R00817, EC 1.13.11.1). Catalysed by catechol 1,2-dioxygenase: AR0_11505.
(2) cis,cis-Muconate <=> (S)-5-Oxo-2,5-dihydrofuran-2-acetate (R06989, EC 5.5.1.1). Catalysed by muconate cycloisomerase: AR0_11500.
(3) (S)-5-Oxo-2,5-dihydrofuran-2-acetate <=> 2-Oxo-2,3-dihydrofuran-5-acetate (R06990, EC 5.3.3.4). Catalysed by muconolactone D-isomerase: AR0_11495.
(4) 2-Oxo-2,3-dihydrofuran-5-acetate => 3-Oxoadipate. 2-Oxo-2,3-dihydrofuran-5-acetate + H2O <=> 3-Oxoadipate (R02991, EC 3.1.1.24). Catalysed by 3-oxoadipate enol-lactonase: AR0_11460.

[Further reactions]
Catechol => 2-Hydroxymuconate semialdehyde. Catechol + Oxygen <=> 2-Hydroxymuconate semialdehyde (R00816, EC 1.13.11.2). Catalysed by catechol 2,3-dioxygenase: AR0_09850.
4-Methylcatechol => 2-Hydroxy-5-methyl-cis,cis-muconic semialdehyde. 4-Methylcatechol + Oxygen <=> 2-Hydroxy-5-methyl-cis,cis-muconic semialdehyde (R05295, EC 1.13.11.2). Catalysed by catechol 2,3-dioxygenase: AR0_09850.
trans-Cinnamate => cis-3-(3-Carboxyethenyl)-3,5-cyclohexadiene-1,2-diol. trans-Cinnamate + Oxygen + NADH + H+ <=> cis-3-(3-Carboxyethenyl)-3,5-cyclohexadiene-1,2-diol + NAD+ (R06783, EC 1.14.12.19). Catalysed by 3-phenylpropionate/trans-cinnamate dioxygenase ferredoxin reductase component: AR0_03360, AR0_13135.
4-Methylcatechol => 3-Methyl-cis,cis-hexadienedioate. 4-Methylcatechol + Oxygen <=> 3-Methyl-cis,cis-hexadienedioate (R05299, EC 1.13.11.1). Catalysed by catechol 1,2-dioxygenase: AR0_11505.
3-Methyl-cis,cis-hexadienedioate <=> 3-Methylmuconolactone (R09229, EC 5.5.1.1). Catalysed by muconate cycloisomerase: AR0_11500.
Toluate => cis-1,2-Dihydroxy-4-methylcyclohexa-3,5-diene-1-carboxylate. Toluate + Oxygen + NADPH + H+ <=> cis-1,2-Dihydroxy-4-methylcyclohexa-3,5-diene-1-carboxylate + NADP+ (R05291, EC 1.14.12.-). Catalysed by benzoate/toluate 1,2-dioxygenase subunit alpha: AR0_11510; benzoate/toluate 1,2-dioxygenase subunit beta: AR0_11515; benzoate/toluate 1,2-dioxygenase reductase component: AR0_11520.
cis-1,2-Dihydroxy-4-methylcyclohexa-3,5-diene-1-carboxylate => 4-Methylcatechol. cis-1,2-Dihydroxy-4-methylcyclohexa-3,5-diene-1-carboxylate + NADP+ <=> 4-Methylcatechol + CO2 + NADPH + H+ (R05293, EC 1.3.1.67). Catalysed by dihydroxycyclohexadiene carboxylate dehydrogenase: benD.
3,4-Dihydroxybenzoate => 3-Carboxy-cis,cis-muconate. 3,4-Dihydroxybenzoate + Oxygen <=> 3-Carboxy-cis,cis-muconate (R01631, EC 1.13.11.3). Catalysed by protocatechuate 3,4-dioxygenase, alpha subunit: AR0_11480; protocatechuate 3,4-dioxygenase, beta subunit: AR0_11485.
3-Carboxy-cis,cis-muconate => 2-Carboxy-2,5-dihydro-5-oxofuran-2-acetate. 2-Carboxy-2,5-dihydro-5-oxofuran-2-acetate <=> 3-Carboxy-cis,cis-muconate (R03307, EC 5.5.1.2). Catalysed by 3-carboxy-cis,cis-muconate cycloisomerase: AR0_09660, AR0_11475.
2-Carboxy-2,5-dihydro-5-oxofuran-2-acetate => 2-Oxo-2,3-dihydrofuran-5-acetate. 2-Carboxy-2,5-dihydro-5-oxofuran-2-acetate <=> 2-Oxo-2,3-dihydrofuran-5-acetate + CO2 (R03470, EC 4.1.1.44). Catalysed by 4-carboxymuconolactone decarboxylase: AR0_05745, AR0_11470.
4-Hydroxybenzoate => 3,4-Dihydroxybenzoate. 4-Hydroxybenzoate + Oxygen + NADPH + H+ <=> 3,4-Dihydroxybenzoate + NADP+ + H2O (R01298, EC 1.14.13.2). Catalysed by p-hydroxybenzoate 3-monooxygenase: AR0_05885.
Benzoate => (1R,6S)-1,6-Dihydroxycyclohexa-2,4-diene-1-carboxylate. Benzoate + NADPH + H+ + Oxygen <=> (1R,6S)-1,6-Dihydroxycyclohexa-2,4-diene-1-carboxylate + NADP+ (R05622, EC 1.14.12.10). Catalysed by benzoate/toluate 1,2-dioxygenase subunit alpha: AR0_11510; benzoate/toluate 1,2-dioxygenase subunit beta: AR0_11515; benzoate/toluate 1,2-dioxygenase reductase component: AR0_11520.
2,3-Dihydroxytoluene => 2-Hydroxy-6-keto-2,4-heptadienoate. 2,3-Dihydroxytoluene + Oxygen <=> 2-Hydroxy-6-keto-2,4-heptadienoate (R04089, EC 1.13.11.2). Catalysed by catechol 2,3-dioxygenase: AR0_09850.
3-Vinylcatechol => 2-Hydroxy-6-oxoocta-2,4,7-trienoate. 3-Vinylcatechol + Oxygen <=> 2-Hydroxy-6-oxoocta-2,4,7-trienoate (R05404, EC 1.13.11.2). Catalysed by catechol 2,3-dioxygenase: AR0_09850.
2-Chloromaleylacetate => 2-Maleylacetate. 2-Chloromaleylacetate + NADH <=> 2-Maleylacetate + NAD+ + Cl- (R05355, EC 1.3.1.32). Catalysed by maleylacetate reductase: AR0_14805.
Phenylpropanoate => cis-3-(Carboxy-ethyl)-3,5-cyclo-hexadiene-1,2-diol. Phenylpropanoate + Oxygen + NADH + H+ <=> cis-3-(Carboxy-ethyl)-3,5-cyclo-hexadiene-1,2-diol + NAD+ (R06782, EC 1.14.12.19). Catalysed by 3-phenylpropionate/trans-cinnamate dioxygenase ferredoxin reductase component: AR0_03360, AR0_13135.
1-Hydroxymethylnaphthalene => 1-Naphthaldehyde. 1-Hydroxymethylnaphthalene + NAD+ <=> 1-Naphthaldehyde + NADH + H+ (R06917, EC 1.1.1.1). Catalysed by alcohol dehydrogenase, propanol-preferring: AR0_13585.
(2-Naphthyl)methanol => 2-Naphthaldehyde. (2-Naphthyl)methanol + NAD+ <=> 2-Naphthaldehyde + NADH + H+ (R06927, EC 1.1.1.1). Catalysed by alcohol dehydrogenase, propanol-preferring: AR0_13585.
2-Bromomaleylacetate => 2-Maleylacetate. 2-Bromomaleylacetate + NADH + H+ <=> 2-Maleylacetate + NAD+ + Bromide (R07781, EC 1.3.1.32). Catalysed by maleylacetate reductase: AR0_14805.
2-Fluorobenzoate => 6-Fluorocyclohexadiene-cis,cis-1,2-diol-1-carboxylate. 2-Fluorobenzoate + NADH + H+ + Oxygen <=> 6-Fluorocyclohexadiene-cis,cis-1,2-diol-1-carboxylate + NAD+ (R08101, EC 1.14.12.10). Catalysed by benzoate/toluate 1,2-dioxygenase subunit alpha: AR0_11510; benzoate/toluate 1,2-dioxygenase subunit beta: AR0_11515; benzoate/toluate 1,2-dioxygenase reductase component: AR0_11520.
3-Fluorobenzoate => 5-Fluorocyclohexadiene-cis,cis-1,2-diol-1-carboxylate. 3-Fluorobenzoate + NADH + H+ + Oxygen <=> 5-Fluorocyclohexadiene-cis,cis-1,2-diol-1-carboxylate + NAD+ (R08109, EC 1.14.12.10). Catalysed by benzoate/toluate 1,2-dioxygenase subunit alpha: AR0_11510; benzoate/toluate 1,2-dioxygenase subunit beta: AR0_11515; benzoate/toluate 1,2-dioxygenase reductase component: AR0_11520.
5-Fluorocyclohexadiene-cis,cis-1,2-diol-1-carboxylate => 4-Fluorocatechol. 5-Fluorocyclohexadiene-cis,cis-1,2-diol-1-carboxylate + NAD+ <=> 4-Fluorocatechol + NADH + CO2 + H+ (R08112, EC 1.3.1.25). Catalysed by dihydroxycyclohexadiene carboxylate dehydrogenase: benD.
4-Fluorobenzoate => 4-Fluorocyclohexadiene-cis,cis-1,2-diol-1-carboxylate. 4-Fluorobenzoate + NADH + H+ + Oxygen <=> 4-Fluorocyclohexadiene-cis,cis-1,2-diol-1-carboxylate + NAD+ (R08110, EC 1.14.12.10). Catalysed by benzoate/toluate 1,2-dioxygenase subunit alpha: AR0_11510; benzoate/toluate 1,2-dioxygenase subunit beta: AR0_11515; benzoate/toluate 1,2-dioxygenase reductase component: AR0_11520.
4-Fluorocyclohexadiene-cis,cis-1,2-diol-1-carboxylate => 4-Fluorocatechol. 4-Fluorocyclohexadiene-cis,cis-1,2-diol-1-carboxylate + NAD+ <=> 4-Fluorocatechol + NADH + CO2 + H+ (R08113, EC 1.3.1.25). Catalysed by dihydroxycyclohexadiene carboxylate dehydrogenase: benD.

[Modules complete in this genome]
Benzoate degradation, benzoate => catechol / methylbenzoate => methylcatechol (M00551)
Catechol ortho-cleavage, catechol => 3-oxoadipate (M00568)
